One subsystem of iBova (maureencarey/paradigm), a genome-scale metabolic model of an organism or community that the file does not name: 3 reactions and 1 gene.
The model file names no subsystems; reactions are grouped by the subsystem or pathway that their identifiers have in BiGG, VMH, KEGG or MetaCyc, so a group may be only a fragment of its pathway.

1. 2-C-methyl-D-erythritol 4-phosphate cytidylyltransferase, EC 2.7.7.60
   2-C-methyl-D-erythritol 4-phosphate + CTP => 4-(cytidine 5'-diphospho)-2-C-methyl-D-erythritol + Diphosphate  (cytoplasm)
   Genes: BOVATA_008010

2. Farnesyl pyrophosphate synthase, chloroplast, EC 2.5.1.10
   Geranyl diphosphate + Isopentenyl diphosphate => Farnesyl diphosphate + H+ + Diphosphate  (cytoplasm)

3. 4-hydroxy-3-methylbut-2-en-1-yl diphosphate synthase, EC 1.17.4.3
   2-C-methyl-D-erythritol 2,4-cyclodiphosphate + Protein dithiol => 1-hydroxy-2-methyl-2-(E)-butenyl 4-diphosphate + H2O + H+ + Protein disulfide  (cytoplasm)

Subsystem: Biosynthesis of steroids